AGORA2 Acinetobacter baumannii AB5711: Lipopolysaccharide biosynthesis
Organism: Acinetobacter baumannii AB5711
30 reactions and 11 genes.

1. 3-deoxy-D-manno-octulosonic-acid 8-phosphate synthease, reversible, EC 2.5.1.55
   D-Arabinose 5-phosphate + Water + Phosphoenolpyruvate ⇌ 3-Deoxy-D-manno-octulosonate 8-phosphate + hydrogenphosphate  (cytosol)
   Genes: H021_RS0118925

2. 3-deoxy-manno-octulosonate-8-phosphatase, EC 3.1.3.45
   Water + 3-Deoxy-D-manno-octulosonate 8-phosphate → 3-Deoxy-D-manno-2-octulosonate + hydrogenphosphate  (cytosol)
   Genes: H021_RS0114760

3. 3-deoxy-manno-octulosonate cytidylyltransferase, EC 2.7.7.38
   CTP + 3-Deoxy-D-manno-2-octulosonate → CMP-3-deoxy-D-manno-octulosonate + Diphosphate  (cytosol)
   Genes: H021_RS0116910

4. 3-deoxy-D-manno-octulosonic acid transferase, EC 2.4.99.13
   CMP-3-deoxy-D-manno-octulosonate + KDO-lipid IV(A) ⇌ CMP + proton + KDO(2)-lipid IV(A)  (cytosol)

5. Endotoxin Synthesis (lauroyl transferase), EC 2.3.1.-
   Dodecanoyl-ACP (n-C12:0ACP) + KDO(2)-lipid IV(A) → acyl carrier protein + KDO(2)-lipid IV(A) with laurate  (cytosol)
   Genes: H021_RS0101190 or H021_RS0110350 or H021_RS0114860

6. Endotoxin Synthesis (myristoyl transferase), EC 2.3.1.-
   KDO(2)-lipid IV(A) with laurate + Myristoyl-ACP (n-C14:0ACP) → acyl carrier protein + KDO(2)-lipid (A)  (cytosol)

7. heptosyltransferase I (LPS core synthesis), EC 2.4.1.-
   ADP-L-glycero-D-manno-heptose + KDO(2)-lipid (A) → ADP + proton + heptosyl-kdo2-lipidA  (cytosol)

8. heptosyltransferase II (LPS core synthesis), EC 2.4.1.-
   ADP-L-glycero-D-manno-heptose + heptosyl-kdo2-lipidA → ADP + proton + heptosyl-heptosyl-kdo2-lipidA  (cytosol)

9. LPS heptose kinase I (LPS core synthesis), EC 2.7.1.166
   ATP + heptosyl-heptosyl-kdo2-lipidA → ADP + proton + phospho-heptosyl-heptosyl-kdo2-lipidA  (cytosol)

10. heptosyltransferase III (LPS core synthesis), EC 2.4.1.-
   ADP-L-glycero-D-manno-heptose + phospho-heptosyl-heptosyl-kdo2-lipidA → ADP + proton + heptosyl-phospho-heptosyl-heptosyl-kdo2-lipidA  (cytosol)

11. LPS heptose kinase II (LPS core synthesis), EC 2.7.1.167
   ATP + heptosyl-phospho-heptosyl-heptosyl-kdo2-lipidA → ADP + proton + phospho-heptosyl-phospho-heptosyl-heptosyl-kdo2-lipidA  (cytosol)

12. 3-deoxy-D-manno-octulosonic acid transferase III (LPS core biosynthesis), EC 2.4.99.12
   CMP-3-deoxy-D-manno-octulosonate + phospho-heptosyl-phospho-heptosyl-heptosyl-kdo2-lipidA → CMP + proton + kdo-phospho-heptosyl-phospho-heptosyl-heptosyl-kdo2-lipidA  (cytosol)

13. rhamnosyltransferase I (LPS core biosynthesis), EC 2.4.1.-
   dTDP-L-rhamnose + kdo-phospho-heptosyl-phospho-heptosyl-heptosyl-kdo2-lipidA → dTDP + proton + inner core oligosaccharide lipid A (E coli)  (cytosol)

14. glucosyltransferase I (LPS core synthesis), EC 2.4.1.-
   inner core oligosaccharide lipid A (E coli) + UDPglucose → glucosyl-inner core oligosaccharide lipid A + proton + UDP  (cytosol)

15. galactosyltransferase I (LPS core synthesis), EC 2.4.1.-
   glucosyl-inner core oligosaccharide lipid A + UDPglucose → galactosyl-glucosyl-inner core oligosaccharide lipid A + proton + UDP  (cytosol)

16. glucosyltransferase II (LPS core synthesis), EC 2.4.1.-
   galactosyl-glucosyl-inner core oligosaccharide lipid A + UDPglucose → glucosyl-galactosyl-glucosyl-inner core oligosaccharide lipid A + proton + UDP  (cytosol)

17. glucosyltransferase III (LPS core synthesis), EC 2.4.1.-
   glucosyl-galactosyl-glucosyl-inner core oligosaccharide lipid A + UDPglucose → glucosyl-glucosyl-galactosyl-glucosyl-inner core oligosaccharide lipid A + proton + UDP  (cytosol)

18. heptosyltransferase IV (LPS core synthesis), EC 2.4.1.56
   ADP-L-glycero-D-manno-heptose + glucosyl-glucosyl-galactosyl-glucosyl-inner core oligosaccharide lipid A → ADP + core oligosaccharide lipid A + proton  (cytosol)

19. 3-deoxy-D-manno-octulosonic acid transferase, EC 2.4.99.12
   CMP-3-deoxy-D-manno-octulosonate + 2,3,23-Tetrakis(beta-hydroxymyristoyl)-D-glucosaminyl-1,6-beta-D-glucosamine 1,4-bisphosphate → CMP + proton + KDO-lipid IV(A)  (cytosol)

20. sedoheptulose 7-phosphate isomerase (reversible), EC 5.3.1.-
   Sedoheptulose 7-phosphate ⇌ D-Glycero-D-manno-heptose 7-phosphate  (cytosol)

21. D-glycero-D-manno-heptose 7-phosphate kinase, EC 2.7.1.167, 2.7.7.70
   ATP + D-Glycero-D-manno-heptose 7-phosphate → ADP + D-Glycero-D-manno-heptose 1,7-bisphosphate + proton  (cytosol)

22. D-glycero-D-manno-heptose 1,7-bisphosphate phosphatase, EC 3.1.3.82, 3.1.3.83
   D-Glycero-D-manno-heptose 1,7-bisphosphate + Water → D-Glycero-D-manno-heptose 1-phosphate + hydrogenphosphate  (cytosol)

23. D-glycero-D-manno-hepose 1-phosphate adenyltransferase, EC 2.7.1.167, 2.7.7.70
   ATP + D-Glycero-D-manno-heptose 1-phosphate + proton → ADP-D-glycero-D-manno-heptose + Diphosphate  (cytosol)

24. ADP-D-glycero-D-manno-heptose epimerase, EC 5.1.3.20
   ADP-D-glycero-D-manno-heptose → ADP-L-glycero-D-manno-heptose  (cytosol)

25. dTDP-4-dehydrorhamnose reductase, reversible, EC 1.1.1.133
   dTDP-4-dehydro-6-deoxy-L-mannose(2-) + proton + Nicotinamide adenine dinucleotide phosphate - reduced ⇌ dTDP-L-rhamnose + Nicotinamide adenine dinucleotide phosphate  (cytosol)

26. UDP-3-O-acetylglucosamine deacetylase, EC 3.5.1.108
   Water + UDP-3-O-(3-hydroxytetradecanoyl)-N-acetylglucosamine → Acetate + UDP-3-O-(3-hydroxytetradecanoyl)-D-glucosamine  (cytosol)
   Genes: H021_RS0102880

27. UDP-3-O-(3-hydroxymyristoyl)glucosamine acyltransferase, EC 2.3.1.191
   (R)-3-Hydroxytetradecanoyl-[acyl-carrier protein] + UDP-3-O-(3-hydroxytetradecanoyl)-D-glucosamine → acyl carrier protein + proton + UDP-2,3-bis(3-hydroxytetradecanoyl)glucosamine  (cytosol)
   Genes: H021_RS0119330

28. Lipid A disaccaride synthase, EC 2.4.1.182
   2,3-Bis(3-hydroxytetradecanoyl)-beta-D-glucosaminyl 1-phosphate + UDP-2,3-bis(3-hydroxytetradecanoyl)glucosamine → proton + Lipid A Disaccharide + UDP  (cytosol)
   Genes: H021_RS0117380

29. Tetraacyldisaccharide 4kinase, EC 2.7.1.130
   ATP + Lipid A Disaccharide → ADP + proton + 2,3,23-Tetrakis(beta-hydroxymyristoyl)-D-glucosaminyl-1,6-beta-D-glucosamine 1,4-bisphosphate  (cytosol)
   Genes: H021_RS0116905

30. UDP-sugar hydrolase, EC 3.6.1.45
   Water + UDP-2,3-bis(3-hydroxytetradecanoyl)glucosamine → 2 proton + 2,3-Bis(3-hydroxytetradecanoyl)-beta-D-glucosaminyl 1-phosphate + UMP  (cytosol)
   Genes: H021_RS0113415

Genes: H021_RS0101190, H021_RS0110350, H021_RS0114860, H021_RS0116910, H021_RS0114760, H021_RS0118925, H021_RS0117380, H021_RS0116905, H021_RS0119330, H021_RS0102880, H021_RS0113415